Biotin metabolism in Rickettsia prowazekii (strain Rp22)
Subsystem of Path2Models BMID000000142195, a genome-scale metabolic model of Rickettsia prowazekii (strain Rp22). It holds 10 reactions and 5 genes.
The model assigns no subsystems; reactions are grouped by the KEGG pathway of their KEGG reaction, so a group may be only a fragment of its pathway. Arrows are two-way because the pipeline did not curate directions.

- H(+) + AMP + Holo-[carboxylase] ⇌ biotinyl-5'-AMP + Apo-[carboxylase] in the intracellular. Biotinyl-5'-AMP:apo-[carboxylase] ligase (AMP-forming) (EC 6.3.4.10, 6.3.4.11, 6.3.4.15, 6.3.4.9), encoded by rpr22_CDS515.
- H(+) + ATP + biotin ⇌ diphosphate(3-) + biotinyl-5'-AMP in the intracellular. biotin:CoA ligase (AMP-forming) (EC 6.2.1.11, 6.3.4.10, 6.3.4.11, 6.3.4.15, 6.3.4.9), encoded by rpr22_CDS515.
- H(+) + NADPH + 3-Ketoglutaryl-[acp] methyl ester ⇌ NADP(+) + 3-Hydroxyglutaryl-[acp] methyl ester in the intracellular. 3-hydroxyglutaryl-[acp]-methyl-ester:NADP+ oxidoreductase (EC 1.1.1.100), encoded by rpr22_CDS745.
- H2O + Enoylglutaryl-[acp] methyl ester ⇌ 3-Hydroxyglutaryl-[acp] methyl ester in the intracellular. 3-hydroxyglutaryl-[acp]-methyl-ester hydro-lyase (EC 4.2.1.59), encoded by rpr22_CDS007.
- H(+) + NADPH + Enoylglutaryl-[acp] methyl ester ⇌ NADP(+) + Glutaryl-[acp] methyl ester in the intracellular. glutaryl-[acp]-methyl-ester:NADP+ oxidoreductase (EC 1.3.1.10), encoded by rpr22_CDS357.
- CO(2) + holo-[acyl-carrier protein] + 3-Ketopimeloyl-[acp] methyl ester ⇌ carboxyacetyl-[acyl-carrier protein] + Glutaryl-[acp] methyl ester in the intracellular. glutaryl-[acp]-methyl-ester:malonyl-[acyl-carrier protein] C-acyltransferase (decarboxylating) (EC 2.3.1.179, 2.3.1.41), encoded by rpr22_CDS747.
- CO(2) + holo-[acyl-carrier protein] + 3-Ketoglutaryl-[acp] methyl ester ⇌ carboxyacetyl-[acyl-carrier protein] + Malonyl-[acp] methyl ester in the intracellular. malonyl-[acyl-carrier protein]-methyl-ester:malonyl-[acyl-carrier protein] C-acyltransferase (EC 2.3.1.179, 2.3.1.41), encoded by rpr22_CDS747.
- H(+) + NADPH + 3-Ketopimeloyl-[acp] methyl ester ⇌ NADP(+) + 3-Hydroxypimeloyl-[acp] methyl ester in the intracellular. 3-hydroxypimeloyl-[acp]-methyl-ester:NADP+ oxidoreductase (EC 1.1.1.100), encoded by rpr22_CDS745.
- H2O + Enoylpimeloyl-[acp] methyl ester ⇌ 3-Hydroxypimeloyl-[acp] methyl ester in the intracellular. 3-hydroxypimeloyl-[acp]-methyl-ester hydro-lyase (EC 4.2.1.59), encoded by rpr22_CDS007.
- H(+) + NADPH + Enoylpimeloyl-[acp] methyl ester ⇌ Pimelyl-[acyl-carrier protein] methyl ester + NADP(+) in the intracellular. pimelyl-[acyl-carrier protein]-methyl-ester:NADP+ oxidoreductase (EC 1.3.1.10), encoded by rpr22_CDS357.

Genes: rpr22_CDS515, rpr22_CDS745, rpr22_CDS007, rpr22_CDS357, rpr22_CDS747